A KEGG organism pathway
Organism: Corynebacterium anserum (Prokaryotes > Bacteria > Actinomycetota > Corynebacterium) (part 5 of 5)
Projected from a reference pathway through KEGG orthologs, so not all of it need apply to this organism.

Further reactions:
- alpha-D-Glucose 6-phosphate <=> alpha-D-Glucose. Protein N(pi)-phospho-L-histidine + D-Glucose <=> Protein histidine + alpha-D-Glucose 6-phosphate (R02738, EC 2.7.1.199). Catalysed by sugar PTS system EIIA component: GP473_00965.
- CTP <=> CMP. CTP + H2O <=> CMP + Diphosphate (R00515, EC 3.6.1.-). Catalysed by nucleoside triphosphate pyrophosphatase: GP473_07320.
- dCTP <=> dUTP. dCTP + H2O <=> dUTP + Ammonia (R02325, EC 3.5.4.13). Catalysed by dCTP deaminase: GP473_00790.
- dUDP <=> dUMP. ATP + dUMP <=> ADP + dUDP (R02098, EC 2.7.4.9). Catalysed by dTMP kinase: GP473_07160.
- L-Serine <=> 5,10-Methylenetetrahydromethanopterin. L-Serine + 5,6,7,8-Tetrahydromethanopterin <=> 5,10-Methylenetetrahydromethanopterin + Glycine + H2O (R09099, EC 2.1.2.1). Catalysed by glycine hydroxymethyltransferase: GP473_06480.
- Chitobiose <=> N-Acetyl-D-glucosamine. Chitobiose + H2O <=> 2 N-Acetyl-D-glucosamine (R00022, EC 3.2.1.52). Catalysed by beta-N-acetylhexosaminidase: GP473_00755.
- Uroporphyrinogen I <=> Coproporphyrinogen I. Uroporphyrinogen I <=> Coproporphyrinogen I + 4 CO2 (R04972, EC 4.1.1.37). Catalysed by uroporphyrinogen decarboxylase: hemE.
- Heme <=> Heme O. Heme + H2O + trans,trans-Farnesyl diphosphate <=> Heme O + Diphosphate (R07411, EC 2.5.1.141). Catalysed by heme o synthase: GP473_04505.
- Hydroxyproline <=> L-1-Pyrroline-3-hydroxy-5-carboxylate. Hydroxyproline + NAD+ <=> L-1-Pyrroline-3-hydroxy-5-carboxylate + NADH + H+ (R03291, EC 1.5.1.2). Catalysed by pyrroline-5-carboxylate reductase: proC.
- Hydroxyproline <=> L-1-Pyrroline-3-hydroxy-5-carboxylate. Hydroxyproline + NADP+ <=> L-1-Pyrroline-3-hydroxy-5-carboxylate + NADPH + H+ (R03293, EC 1.5.1.2). Catalysed by pyrroline-5-carboxylate reductase: proC.
- alpha-D-Ribose 1-phosphate <=> D-Ribose 5-phosphate (R01057, EC 5.4.2.2). Catalysed by phosphoglucomutase: GP473_02260.
- UMP <=> UTP. UTP + H2O <=> UMP + Diphosphate (R00662, EC 3.6.1.-). Catalysed by nucleoside triphosphate pyrophosphatase: GP473_07320.
- UMP <=> Uracil. UMP + Diphosphate <=> Uracil + 5-Phospho-alpha-D-ribose 1-diphosphate (R00966, EC 2.4.2.9). Catalysed by uracil phosphoribosyltransferase: GP473_07370; pyrimidine operon attenuation protein / uracil phosphoribosyltransferase: pyrR (GP473_04680).
- Thiamin diphosphate <=> Thiamin monophosphate. Thiamin diphosphate + H2O <=> Thiamin monophosphate + Orthophosphate (R00615, EC 3.6.1.-). Catalysed by ribosome biogenesis GTPase / thiamine phosphate phosphatase: rsgA.
- Thiamin diphosphate <=> Thiamin triphosphate. Thiamin diphosphate + ADP <=> Thiamin triphosphate + AMP (R11319, EC 2.7.4.3). Catalysed by adenylate kinase: GP473_07745.
- Inositol 1-phosphate <=> myo-Inositol. Inositol 1-phosphate + H2O <=> myo-Inositol + Orthophosphate (R01185, EC 3.1.3.25). Catalysed by myo-inositol-1(or 4)-monophosphatase: GP473_03665, GP473_05010.
- 1-Phosphatidyl-D-myo-inositol <=> Phosphatidyl-myo-inositol monomannoside. GDP-D-mannose + 1-Phosphatidyl-D-myo-inositol <=> GDP + Phosphatidyl-myo-inositol monomannoside (R12038, EC 2.4.1.345). Catalysed by phosphatidyl-myo-inositol alpha-mannosyltransferase: GP473_04845.
- Triacylated phosphatidyl-myo-inositol monomannoside <=> Triacylated phosphatidyl-myo-inositol dimannoside. GDP-D-mannose + Triacylated phosphatidyl-myo-inositol monomannoside <=> GDP + Triacylated phosphatidyl-myo-inositol dimannoside (R12041, EC 2.4.1.346). Catalysed by phosphatidyl-myo-inositol dimannoside synthase: GP473_03325.
- Phosphatidyl-myo-inositol monomannoside <=> Phosphatidyl-myo-inositol dimannoside. GDP-D-mannose + Phosphatidyl-myo-inositol monomannoside <=> GDP + Phosphatidyl-myo-inositol dimannoside (R12040, EC 2.4.1.346). Catalysed by phosphatidyl-myo-inositol dimannoside synthase: GP473_03325.
- 2-Polyprenyl-6-methoxy-1,4-benzoquinone <=> 2-Polyprenyl-3-methyl-6-methoxy-1,4-benzoquinone. 2-Polyprenyl-6-methoxy-1,4-benzoquinone + S-Adenosyl-L-methionine <=> 2-Polyprenyl-3-methyl-6-methoxy-1,4-benzoquinone + S-Adenosyl-L-homocysteine (R08774). Catalysed by demethylmenaquinone methyltransferase / 2-methoxy-6-polyprenyl-1,4-benzoquinol methylase: GP473_08070.
- meso-2,6-Diaminoheptanedioate <=> UDP-N-acetylmuramoyl-L-alanyl-gamma-D-glutamyl-meso-2,6-diaminopimelate. ATP + UDP-N-acetylmuramoyl-L-alanyl-D-glutamate + meso-2,6-Diaminoheptanedioate <=> ADP + Orthophosphate + UDP-N-acetylmuramoyl-L-alanyl-gamma-D-glutamyl-meso-2,6-diaminopimelate (R02788, EC 6.3.2.13). Catalysed by UDP-N-acetylmuramoyl-L-alanyl-D-glutamate--2,6-diaminopimelate ligase: GP473_03420.
- UDP-N-acetylmuramoyl-L-alanyl-gamma-D-glutamyl-meso-2,6-diaminopimelate <=> UDP-N-acetylmuramoyl-L-alanyl-D-glutamyl-6-carboxy-L-lysyl-D-alanyl-D-alanine. ATP + UDP-N-acetylmuramoyl-L-alanyl-gamma-D-glutamyl-meso-2,6-diaminopimelate + D-Alanyl-D-alanine <=> ADP + Orthophosphate + UDP-N-acetylmuramoyl-L-alanyl-D-glutamyl-6-carboxy-L-lysyl-D-alanyl-D-alanine (R04617, EC 6.3.2.10). Catalysed by UDP-N-acetylmuramoyl-tripeptide--D-alanyl-D-alanine ligase: murF (GP473_03425).
- UDP-N-acetylmuramoyl-L-alanyl-D-glutamyl-6-carboxy-L-lysyl-D-alanyl-D-alanine <=> Undecaprenyl-diphospho-N-acetylmuramoyl-L-alanyl-D-glutamyl-meso-2,6-diaminopimeloyl-D-alanyl-D-alanine. UDP-N-acetylmuramoyl-L-alanyl-D-glutamyl-6-carboxy-L-lysyl-D-alanyl-D-alanine + di-trans,poly-cis-Undecaprenyl phosphate <=> UMP + Undecaprenyl-diphospho-N-acetylmuramoyl-L-alanyl-D-glutamyl-meso-2,6-diaminopimeloyl-D-alanyl-D-alanine (R05630, EC 2.7.8.13). Catalysed by phospho-N-acetylmuramoyl-pentapeptide-transferase: GP473_03430.
- Undecaprenyl-diphospho-N-acetylmuramoyl-L-alanyl-D-glutamyl-meso-2,6-diaminopimeloyl-D-alanyl-D-alanine <=> Undecaprenyl-diphospho-N-acetylmuramoyl-(N-acetylglucosamine)-L-alanyl-D-glutamyl-meso-2,6-diaminopimeloyl-D-alanyl-D-alanine. Undecaprenyl-diphospho-N-acetylmuramoyl-L-alanyl-D-glutamyl-meso-2,6-diaminopimeloyl-D-alanyl-D-alanine + UDP-N-acetyl-alpha-D-glucosamine <=> Undecaprenyl-diphospho-N-acetylmuramoyl-(N-acetylglucosamine)-L-alanyl-D-glutamyl-meso-2,6-diaminopimeloyl-D-alanyl-D-alanine + UDP (R05032, EC 2.4.1.227). Catalysed by UDP-N-acetylglucosamine--N-acetylmuramyl-(pentapeptide) pyrophosphoryl-undecaprenol N-acetylglucosamine transferase: murG (GP473_03445).
- Sucrose <=> D-Glucose + D-Fructose. Sucrose + H2O <=> D-Fructose + D-Glucose (R00801, EC 3.2.1.26). Catalysed by beta-fructofuranosidase: GP473_06250.
- UDP-glucose <=> alpha,alpha'-Trehalose 6-phosphate. UDP-glucose + alpha-D-Glucose 6-phosphate <=> UDP + alpha,alpha'-Trehalose 6-phosphate (R02737, EC 2.4.1.15). Catalysed by trehalose 6-phosphate synthase: GP473_01645.
- alpha,alpha'-Trehalose 6-phosphate <=> alpha,alpha-Trehalose. alpha,alpha'-Trehalose 6-phosphate + H2O <=> alpha,alpha-Trehalose + Orthophosphate (R02778, EC 3.1.3.12). Catalysed by trehalose 6-phosphate phosphatase: otsB (GP473_01635).
- Cellobiose <=> D-Glucose. Cellobiose + H2O <=> 2 D-Glucose (R00306, EC 3.2.1.21). Catalysed by beta-glucosidase: GP473_04065.
- Cellodextrin <=> Cellobiose. Cellodextrin + (n-2) H2O <=> (n-2) D-Glucose + Cellobiose (R02887, EC 3.2.1.21). Catalysed by beta-glucosidase: GP473_04065.
- beta-D-Glucoside <=> D-Glucose. beta-D-Glucoside + H2O <=> D-Glucose + ROH (R03527, EC 3.2.1.21). Catalysed by beta-glucosidase: GP473_04065.
- O-Succinyl-L-homoserine <=> 2-Oxobutanoate. O-Succinyl-L-homoserine + H2O <=> 2-Oxobutanoate + Succinate + Ammonia (R00999, EC 2.5.1.48). Catalysed by cystathionine gamma-synthase: GP473_00270.
- O-Succinyl-L-homoserine <=> L-Homocysteine. O-Succinyl-L-homoserine + Hydrogen sulfide <=> L-Homocysteine + Succinate (R01288, EC 2.5.1.48). Catalysed by cystathionine gamma-synthase: GP473_00270.
- (Indol-3-yl)acetamide <=> Indole-3-acetate. (Indol-3-yl)acetamide + H2O <=> Indole-3-acetate + Ammonia (R03096, EC 3.5.1.4). Catalysed by amidase: GP473_00530.
- 3-Hydroxyanthranilate <=> Cinnavalininate. 2 3-Hydroxyanthranilate + 4 Oxygen <=> Cinnavalininate + 2 Superoxide + 2 Hydrogen peroxide + 2 H+ (R02670, EC 1.11.1.21, 1.11.1.6). Catalysed by catalase: GP473_08755; catalase-peroxidase: katG.
- Nicotinate D-ribonucleotide <=> Nicotinate. Nicotinate D-ribonucleotide + Diphosphate + ADP + Orthophosphate <=> Nicotinate + 5-Phospho-alpha-D-ribose 1-diphosphate + ATP + H2O + H+ (R01724, EC 6.3.4.21). Catalysed by nicotinate phosphoribosyltransferase: GP473_02340.
- Nicotinate <=> Nicotinamide. Nicotinamide + H2O <=> Nicotinate + Ammonia (R01268, EC 3.5.1.19). Catalysed by nicotinamidase/pyrazinamidase: GP473_06475.
- Nicotinate D-ribonucleoside <=> Nicotinate. Nicotinate D-ribonucleoside + Orthophosphate <=> Nicotinate + alpha-D-Ribose 1-phosphate + H+ (R02295, EC 2.4.2.1). Catalysed by purine-nucleoside phosphorylase: GP473_07360.
- NAD+ <=> NADP+. ATP + NAD+ <=> ADP + NADP+ (R00104, EC 2.7.1.23). Catalysed by NAD+ kinase: GP473_03975.
- NAD+ <=> Nicotinamide. NAD+ + Histone N6-acetyl-L-lysine + H2O <=> Nicotinamide + Histone-L-lysine + O-Acetyl-ADP-ribose + H+ (R10633, EC 2.3.1.286). Catalysed by NAD-dependent protein deacetylase/lipoamidase: GP473_00310.
- NAD+ <=> Nicotinamide. NAD+ + Protein N6-acetyl-L-lysine + H2O <=> Nicotinamide + Protein lysine + O-Acetyl-ADP-ribose + H+ (R10634, EC 2.3.1.286). Catalysed by NAD-dependent protein deacetylase/lipoamidase: GP473_00310.
- NAD+ <=> NADP+. NADPH + NAD+ + H+ <=> NADP+ + NADH + H+ (R13176, EC 7.1.1.1). Catalysed by proton-translocating NAD(P)+ transhydrogenase subunit alpha: GP473_05695; proton-translocating NAD(P)+ transhydrogenase subunit beta: pntB (GP473_05690).
- dGDP <=> dGTP. dGTP + Pyruvate <=> dGDP + Phosphoenolpyruvate (R01858, EC 2.7.1.40). Catalysed by pyruvate kinase: pyk.
- dGDP <=> dGMP. ATP + dGMP <=> ADP + dGDP (R02090, EC 2.7.4.8). Catalysed by guanylate kinase: GP473_04645.
- L-Alanine <=> D-Alanine (R00401, EC 5.1.1.1). Catalysed by alanine racemase: alr (GP473_07620).
- 4-Guanidinobutanamide <=> 4-Guanidinobutanoate. 4-Guanidinobutanamide + H2O <=> 4-Guanidinobutanoate + Ammonia (R03180, EC 3.5.1.4). Catalysed by amidase: GP473_00530.
- Indole <=> L-Tryptophan. L-Serine + Indole <=> L-Tryptophan + H2O (R00674, EC 4.2.1.20). Catalysed by tryptophan synthase alpha chain: GP473_03700; tryptophan synthase beta chain: trpB.
- D-Gluconic acid <=> 6-Phospho-D-gluconate. ATP + D-Gluconic acid <=> ADP + 6-Phospho-D-gluconate (R01737, EC 2.7.1.12). Catalysed by gluconokinase: GP473_01820.
- O-Phospho-L-serine <=> L-Cysteine. O-Phospho-L-serine + Hydrogen sulfide <=> L-Cysteine + Orthophosphate (R07274, EC 2.5.1.47). Catalysed by cysteine synthase: cysK.
- dTTP <=> dTMP. dTTP + H2O <=> dTMP + Diphosphate (R11323, EC 3.6.1.-). Catalysed by nucleoside triphosphate pyrophosphatase: GP473_07320.
- 3-Hydroxypimeloyl-CoA <=> 3-Oxopimeloyl-CoA. 3-Hydroxypimeloyl-CoA + NAD+ <=> 3-Oxopimeloyl-CoA + NADH + H+ (R05305, EC 1.1.1.35). Catalysed by 3-hydroxyacyl-CoA dehydrogenase / enoyl-CoA hydratase / 3-hydroxybutyryl-CoA epimerase: GP473_00710.
- Biotin <=> Biotinyl-5'-AMP. ATP + Biotin <=> Diphosphate + Biotinyl-5'-AMP (R01074, EC 6.3.4.15). Catalysed by BirA family transcriptional regulator, biotin operon repressor / biotin---[acetyl-CoA-carboxylase] ligase: GP473_07305.
- Biotinyl-5'-AMP <=> Holo-[carboxylase]. Biotinyl-5'-AMP + Apo-[carboxylase] <=> AMP + Holo-[carboxylase] (R05145, EC 6.3.4.15). Catalysed by BirA family transcriptional regulator, biotin operon repressor / biotin---[acetyl-CoA-carboxylase] ligase: GP473_07305.
- Urea <=> HCO3-. Urea + 2 H2O <=> HCO3- + 2 Ammonia (R13420, EC 3.5.1.5). Catalysed by urease subunit gamma: GP473_08460.
- HCO3- <=> CO2. HCO3- + H+ <=> CO2 + H2O (R10092, EC 4.2.1.1). Catalysed by carbonic anhydrase: GP473_01550.
- ADP-glucose <=> alpha-Maltose 1-phosphate. ADP-glucose + D-Glucose 1-phosphate <=> ADP + alpha-Maltose 1-phosphate (R11530, EC 2.4.1.342). Catalysed by alpha-maltose-1-phosphate synthase: glgA (GP473_06245).
- alpha-Maltose 1-phosphate <=> Amylose. alpha-Maltose 1-phosphate + Amylose(n) <=> Orthophosphate + Amylose(n+2) (R09994, EC 2.4.99.16). Catalysed by starch synthase (maltosyl-transferring): GP473_05995.
- Maltose <=> D-Glucose. Amylose + n D-Glucose <=> n Maltose (R05196, EC 2.4.1.25). Catalysed by 4-alpha-glucanotransferase: GP473_02895.
- Tetrahydrobiopterin <=> 7,8-Dihydrobiopterin. Tetrahydrobiopterin + NADP+ <=> 7,8-Dihydrobiopterin + NADPH + H+ (R11765, EC 1.5.1.3). Catalysed by dihydrofolate reductase: GP473_02115.
- Naringenin <=> Naringenin 7-O-beta-D-glucoside. Naringenin 7-O-beta-D-glucoside + H2O <=> Naringenin + beta-D-Glucose (R13081, EC 3.2.1.21). Catalysed by beta-glucosidase: GP473_04065.
- (S)-4-Hydroxymandelonitrile <=> Dhurrin. Dhurrin + H2O <=> (S)-4-Hydroxymandelonitrile + beta-D-Glucose (R10035, EC 3.2.1.21). Catalysed by beta-glucosidase: GP473_04065.
- Sphinganine <=> Dihydroceramide. Dihydroceramide + H2O <=> Fatty acid + Sphinganine (R06518, EC 3.5.1.23). Catalysed by neutral ceramidase: GP473_05090.
- Phytosphingosine <=> Phytoceramide. Phytoceramide + H2O <=> Fatty acid + Phytosphingosine (R06528, EC 3.5.1.23). Catalysed by neutral ceramidase: GP473_05090.
- Propanoate <=> Propanoyl phosphate. ATP + Propanoate <=> ADP + Propanoyl phosphate (R01353, EC 2.7.2.1). Catalysed by acetate kinase: GP473_01235.
- D-Tagatose 6-phosphate <=> D-Tagatose 1,6-bisphosphate. D-Tagatose 6-phosphate + ATP <=> D-Tagatose 1,6-bisphosphate + ADP (R03236, EC 2.7.1.11). Catalysed by ATP-dependent phosphofructokinase / diphosphate-dependent phosphofructokinase: GP473_05860.
- myo-Inositol 4-phosphate <=> myo-Inositol. myo-Inositol 4-phosphate + H2O <=> myo-Inositol + Orthophosphate (R01186, EC 3.1.3.25). Catalysed by myo-inositol-1(or 4)-monophosphatase: GP473_03665, GP473_05010.
- L-Glutamate 5-semialdehyde <=> L-Glutamate. L-Glutamate 5-semialdehyde + NAD+ + H2O <=> L-Glutamate + NADH + H+ (R00245, EC 1.2.1.88). Catalysed by RHH-type transcriptional regulator, proline utilization regulon repressor / proline dehydrogenase / delta 1-pyrroline-5-carboxylate dehydrogenase: GP473_02175.
- 3'-Phosphoadenylyl sulfate <=> Adenylyl sulfate. 3'-Phosphoadenylyl sulfate + H2O <=> Adenylyl sulfate + Orthophosphate (R00508, EC 3.1.3.7). Catalysed by 3'(2'), 5'-bisphosphate nucleotidase: GP473_02125.
- UDP-L-arabinose <=> UDP-L-arabinofuranose (R09009, EC 5.4.99.9). Catalysed by UDP-galactopyranose mutase: glf.
- Raffinose <=> Melibiose. Raffinose + H2O <=> Melibiose + D-Fructose (R02410, EC 3.2.1.26). Catalysed by beta-fructofuranosidase: GP473_06250.
- Stachyose <=> D-Gal alpha 1->6D-Gal alpha 1->6D-Glucose. Stachyose + H2O <=> D-Gal alpha 1->6D-Gal alpha 1->6D-Glucose + D-Fructose (R03635, EC 3.2.1.26). Catalysed by beta-fructofuranosidase: GP473_06250.
- sn-Glycerol 3-phosphate <=> Glycerol. sn-Glycerol 3-phosphate + H2O <=> Glycerol + Orthophosphate (R00841, EC 3.1.3.21). Catalysed by glycerol-1-phosphatase: GP473_03960.
- sn-Glycerol 3-phosphate <=> Glycerone phosphate. sn-Glycerol 3-phosphate + NAD+ <=> Glycerone phosphate + NADH + H+ (R00842, EC 1.1.1.94). Catalysed by glycerol-3-phosphate dehydrogenase (NAD(P)+): GP473_05640.
- sn-Glycerol 3-phosphate <=> Glycerone phosphate. sn-Glycerol 3-phosphate + NADP+ <=> Glycerone phosphate + NADPH + H+ (R00844, EC 1.1.1.94). Catalysed by glycerol-3-phosphate dehydrogenase (NAD(P)+): GP473_05640.
- sn-Glycerol 3-phosphate <=> Glycerol. ATP + Glycerol <=> ADP + sn-Glycerol 3-phosphate (R00847, EC 2.7.1.30). Catalysed by glycerol kinase: glpK (GP473_07350).
- sn-Glycerol 3-phosphate <=> Glycerone phosphate. sn-Glycerol 3-phosphate + FAD <=> Glycerone phosphate + FADH2 (R00848, EC 1.1.5.3). Catalysed by glycerol-3-phosphate dehydrogenase: GP473_07615.
- Acylglycerone phosphate <=> O-Alkylglycerone phosphate. Acylglycerone phosphate + Long-chain alcohol <=> O-Alkylglycerone phosphate + Long-chain acid anion (R04311, EC 2.5.1.26). Catalysed by alkyldihydroxyacetonephosphate synthase: GP473_07610.
- 1,2-Diacyl-sn-glycerol <=> Phosphatidate. ATP + 1,2-Diacyl-sn-glycerol <=> ADP + Phosphatidate (R02240, EC 2.7.1.107). Catalysed by diacylglycerol kinase (ATP): GP473_07605.
- CDP-diacylglycerol <=> Phosphatidylglycerophosphate. CDP-diacylglycerol + sn-Glycerol 3-phosphate <=> CMP + Phosphatidylglycerophosphate (R01801, EC 2.7.8.5). Catalysed by CDP-diacylglycerol---glycerol-3-phosphate 3-phosphatidyltransferase: pgsA (GP473_05220).
- Cardiolipin <=> Phosphatidylglycerol. 2 Phosphatidylglycerol <=> Cardiolipin + Glycerol (R07390, EC 2.7.8.-). Catalysed by cardiolipin synthase A/B: cls (GP473_01275).
- D-Glucose 6-phosphate <=> D-Glucose. ATP + D-Glucose <=> ADP + D-Glucose 6-phosphate (R00299, EC 2.7.1.2). Catalysed by glucokinase: GP473_03330.
- D-Glucose 6-phosphate <=> D-Fructose 6-phosphate (R00771, EC 5.3.1.9). Catalysed by glucose-6-phosphate isomerase: GP473_02145.
- D-Glucose 6-phosphate <=> 1D-myo-Inositol 3-phosphate (R07324, EC 5.5.1.4). Catalysed by myo-inositol-1-phosphate synthase: GP473_09205.
- Cys-Gly <=> Glycine + L-Cysteine. Cys-Gly + H2O <=> L-Cysteine + Glycine (R00899, EC 3.4.11.1, 3.4.11.2). Catalysed by leucyl aminopeptidase: GP473_03245, GP473_06260; aminopeptidase N: pepN (GP473_02510).
- R-S-Cysteinylglycine <=> S-Substituted L-cysteine. R-S-Cysteinylglycine + H2O <=> S-Substituted L-cysteine + Glycine (R04951, EC 3.4.11.1, 3.4.11.2). Catalysed by leucyl aminopeptidase: GP473_03245, GP473_06260; aminopeptidase N: pepN.
- Nitroalkane <=> Nitrite. Ethylnitronate + Oxygen + Reduced FMN <=> Acetaldehyde + Nitrite + FMN + H2O (R00025, EC 1.13.12.16). Catalysed by nitronate monooxygenase: GP473_00335.
- L-Asparagine <=> L-Aspartate. L-Asparagine + H2O <=> L-Aspartate + Ammonia (R00485, EC 3.5.1.1). Catalysed by L-asparaginase: GP473_03505.
- L-Asparagine <=> L-Aspartate. ATP + L-Aspartate + L-Glutamine + H2O <=> AMP + Diphosphate + L-Asparagine + L-Glutamate (R00578, EC 6.3.5.4). Catalysed by asparagine synthase (glutamine-hydrolysing): asnB (GP473_03270).
- ITP <=> IMP. ITP + H2O <=> IMP + Diphosphate (R00720, EC 3.6.1.66). Catalysed by XTP/dITP diphosphohydrolase: GP473_02380.
- ITP <=> IDP. ATP + IDP <=> ADP + ITP (R00722, EC 2.7.4.6). Catalysed by nucleoside-diphosphate kinase: GP473_02655.
- Dolichyl phosphate D-mannose <=> GDP-mannose + Dolichyl phosphate. GDP-mannose + Dolichyl phosphate <=> GDP + Dolichyl phosphate D-mannose (R01009, EC 2.4.1.83). Catalysed by dolichol-phosphate mannosyltransferase: GP473_04215.
- O-Acetyl-L-homoserine <=> L-Homocysteine. O-Acetyl-L-homoserine + Hydrogen sulfide <=> L-Homocysteine + Acetate (R01287, EC 2.5.1.49). Catalysed by O-acetylhomoserine (thiol)-lyase: GP473_07450.
- (R)-S-Lactoylglutathione <=> (R)-Lactate. (R)-S-Lactoylglutathione + H2O <=> Glutathione + (R)-Lactate (R01736, EC 3.1.2.6). Catalysed by hydroxyacylglutathione hydrolase: GP473_04765.
- O-Acetyl-L-homoserine <=> L-Homoserine. Acetyl-CoA + L-Homoserine <=> CoA + O-Acetyl-L-homoserine (R01776, EC 2.3.1.31). Catalysed by homoserine O-acetyltransferase/O-succinyltransferase: GP473_07455.
- O-Acetyl-L-homoserine <=> L-Homocysteine. O-Acetyl-L-homoserine + Thiosulfate + Thioredoxin + H+ <=> L-Homocysteine + Sulfite + Thioredoxin disulfide + Acetate (R02026). Catalysed by cystathionine gamma-synthase: GP473_00270; O-acetylhomoserine (thiol)-lyase: GP473_07450.
- Nicotinamide-beta-riboside <=> Nicotinamide. Nicotinamide-beta-riboside + Orthophosphate <=> Nicotinamide + alpha-D-Ribose 1-phosphate (R02294, EC 2.4.2.1). Catalysed by purine-nucleoside phosphorylase: GP473_07360.
- Nicotinamide D-ribonucleotide <=> NAD+. ATP + Nicotinamide D-ribonucleotide <=> Diphosphate + NAD+ (R00137, EC 2.7.7.18). Catalysed by nicotinate-nucleotide adenylyltransferase: GP473_02745.
- Nicotinamide D-ribonucleotide <=> Nicotinate D-ribonucleotide. Nicotinamide D-ribonucleotide + H2O <=> Nicotinate D-ribonucleotide + Ammonia (R02322, EC 3.5.1.42). Catalysed by nicotinamide-nucleotide amidase: GP473_05215.
- Deoxyuridine <=> Uracil. Deoxyuridine + Orthophosphate <=> Uracil + 2-Deoxy-D-ribose 1-phosphate (R02484, EC 2.4.2.1). Catalysed by purine-nucleoside phosphorylase: GP473_07360.
- beta-D-Fructose 6-phosphate <=> alpha-D-Glucose 6-phosphate. alpha-D-Glucose 6-phosphate <=> beta-D-Fructose 6-phosphate (R02740, EC 5.3.1.9). Catalysed by glucose-6-phosphate isomerase: GP473_02145.
- 3-Oxoacyl-[acyl-carrier protein] <=> (3R)-3-Hydroxyacyl-[acyl-carrier protein]. (3R)-3-Hydroxyacyl-[acyl-carrier protein] + NADP+ <=> 3-Oxoacyl-[acyl-carrier protein] + NADPH + H+ (R02767, EC 1.1.1.100). Catalysed by 3-oxoacyl-[acyl-carrier protein] reductase: GP473_03800.
- UDP-N-acetylmuramoyl-L-alanine <=> UDP-N-acetylmuramoyl-L-alanyl-D-glutamate. ATP + UDP-N-acetylmuramoyl-L-alanine + D-Glutamate <=> ADP + Orthophosphate + UDP-N-acetylmuramoyl-L-alanyl-D-glutamate (R02783, EC 6.3.2.9). Catalysed by UDP-N-acetylmuramoylalanine--D-glutamate ligase: GP473_03435.
- UDP-N-acetylmuramoyl-L-alanyl-gamma-D-glutamyl-L-lysine <=> UDPMurNAc(oyl-L-Ala-D-gamma-Glu-L-Lys-D-Ala-D-Ala). ATP + UDP-N-acetylmuramoyl-L-alanyl-gamma-D-glutamyl-L-lysine + D-Alanyl-D-alanine <=> ADP + Orthophosphate + UDPMurNAc(oyl-L-Ala-D-gamma-Glu-L-Lys-D-Ala-D-Ala) (R04573, EC 6.3.2.10). Catalysed by UDP-N-acetylmuramoyl-tripeptide--D-alanyl-D-alanine ligase: murF.
- UDPMurNAc(oyl-L-Ala-D-gamma-Glu-L-Lys-D-Ala-D-Ala) <=> MurAc(oyl-L-Ala-D-gamma-Glu-L-Lys-D-Ala-D-Ala)-diphospho-undecaprenol. UDPMurNAc(oyl-L-Ala-D-gamma-Glu-L-Lys-D-Ala-D-Ala) + di-trans,poly-cis-Undecaprenyl phosphate <=> UMP + MurAc(oyl-L-Ala-D-gamma-Glu-L-Lys-D-Ala-D-Ala)-diphospho-undecaprenol (R05629, EC 2.7.8.13). Catalysed by phospho-N-acetylmuramoyl-pentapeptide-transferase: GP473_03430.
- MurAc(oyl-L-Ala-D-gamma-Glu-L-Lys-D-Ala-D-Ala)-diphospho-undecaprenol <=> Undecaprenyl-diphospho-N-acetylmuramoyl-(N-acetylglucosamine)-L-alanyl-gamma-D-glutamyl-L-lysyl-D-alanyl-D-alanine. MurAc(oyl-L-Ala-D-gamma-Glu-L-Lys-D-Ala-D-Ala)-diphospho-undecaprenol + UDP-N-acetyl-alpha-D-glucosamine <=> Undecaprenyl-diphospho-N-acetylmuramoyl-(N-acetylglucosamine)-L-alanyl-gamma-D-glutamyl-L-lysyl-D-alanyl-D-alanine + UDP (R05662, EC 2.4.1.227). Catalysed by UDP-N-acetylglucosamine--N-acetylmuramyl-(pentapeptide) pyrophosphoryl-undecaprenol N-acetylglucosamine transferase: murG.
- Undecaprenyl-diphospho-N-acetylmuramoyl-(N-acetylglucosamine)-L-alanyl-gamma-D-glutamyl-L-lysyl-D-alanyl-D-alanine <=> Undecaprenyl-diphospho-N-acetylmuramoyl-(N-acetylglucosamine)-L-alanyl-D-isoglutaminyl-L-lysyl-D-alanyl-D-alanine. ATP + Undecaprenyl-diphospho-N-acetylmuramoyl-(N-acetylglucosamine)-L-alanyl-gamma-D-glutamyl-L-lysyl-D-alanyl-D-alanine + Ammonia <=> ADP + Orthophosphate + Undecaprenyl-diphospho-N-acetylmuramoyl-(N-acetylglucosamine)-L-alanyl-D-isoglutaminyl-L-lysyl-D-alanyl-D-alanine (R05030, EC 6.3.5.13). Catalysed by lipid II isoglutaminyl synthase (glutamine-hydrolysing): GP473_08840; lipid II isoglutaminyl synthase (glutamine-hydrolysing): GP473_08835.
- XTP <=> Xanthosine 5'-phosphate. XTP + H2O <=> Xanthosine 5'-phosphate + Diphosphate (R02720, EC 3.6.1.66). Catalysed by XTP/dITP diphosphohydrolase: GP473_02380.
- Pantetheine <=> Pantetheine 4'-phosphate. ATP + Pantetheine <=> ADP + Pantetheine 4'-phosphate (R02971, EC 2.7.1.33). Catalysed by type I pantothenate kinase: GP473_06485.
- 3-Mercaptolactate <=> Mercaptopyruvate. 3-Mercaptolactate + NAD+ <=> Mercaptopyruvate + NADH + H+ (R03104, EC 1.1.1.27). Catalysed by L-lactate dehydrogenase: GP473_00505.
- UDP-N-acetylmuramoyl-L-alanine <=> UDP-N-acetylmuramate. ATP + UDP-N-acetylmuramate + L-Alanine <=> ADP + Orthophosphate + UDP-N-acetylmuramoyl-L-alanine (R03193, EC 6.3.2.8). Catalysed by UDP-N-acetylmuramate--alanine ligase: GP473_03450.
- O-Acetyl-L-homoserine <=> L-Cystathionine. O-Acetyl-L-homoserine + L-Cysteine <=> L-Cystathionine + Acetate (R03217, EC 2.5.1.48). Catalysed by cystathionine gamma-synthase: GP473_00270.
- 2-Carboxy-2,5-dihydro-5-oxofuran-2-acetate <=> 2-Oxo-2,3-dihydrofuran-5-acetate. 2-Carboxy-2,5-dihydro-5-oxofuran-2-acetate <=> 2-Oxo-2,3-dihydrofuran-5-acetate + CO2 (R03470, EC 4.1.1.44). Catalysed by 4-carboxymuconolactone decarboxylase: GP473_05675.
- Carbamate <=> Carbamoyl phosphate. ATP + Carbamate <=> ADP + Carbamoyl phosphate (R01395, EC 6.3.5.5). Catalysed by carbamoyl-phosphate synthase large subunit: carB; carbamoyl-phosphate synthase small subunit: carA.
- D-Allose 6-phosphate <=> D-Allulose 6-phosphate (R09030, EC 5.3.1.6). Catalysed by ribose 5-phosphate isomerase B: GP473_02520.
- L-Selenocysteine <=> L-Alanine + Hydrogen selenide. L-Selenocysteine + Reduced acceptor <=> Hydrogen selenide + L-Alanine + Acceptor (R03599, EC 4.4.1.16). Catalysed by cysteine desulfurase / selenocysteine lyase: sufS (GP473_04460).
- Glutaminyl-tRNA <=> L-Glutamyl-tRNA(Gln). Glutaminyl-tRNA + L-Glutamate + Orthophosphate + ADP <=> L-Glutamyl-tRNA(Gln) + L-Glutamine + ATP + H2O (R03905, EC 6.3.5.7). Catalysed by aspartyl-tRNA(Asn)/glutamyl-tRNA(Gln) amidotransferase subunit A: gatA (GP473_05875); aspartyl-tRNA(Asn)/glutamyl-tRNA(Gln) amidotransferase subunit B: gatB (GP473_05855); aspartyl-tRNA(Asn)/glutamyl-tRNA(Gln) amidotransferase subunit C: gatC (GP473_05880).
- 3-Hydroxyisovaleryl-CoA <=> 3-Methylcrotonyl-CoA. 3-Hydroxyisovaleryl-CoA <=> 3-Methylcrotonyl-CoA + H2O (R04137, EC 4.2.1.17). Catalysed by enoyl-CoA hydratase: GP473_01880; 3-hydroxyacyl-CoA dehydrogenase / enoyl-CoA hydratase / 3-hydroxybutyryl-CoA epimerase: GP473_00710.
- (2S,3S)-3-Hydroxy-2-methylbutanoyl-CoA <=> 2-Methylacetoacetyl-CoA. (2S,3S)-3-Hydroxy-2-methylbutanoyl-CoA + NAD+ <=> 2-Methylacetoacetyl-CoA + NADH + H+ (R04203, EC 1.1.1.35). Catalysed by 3-hydroxyacyl-CoA dehydrogenase / enoyl-CoA hydratase / 3-hydroxybutyryl-CoA epimerase: GP473_00710.
- (2S,3S)-3-Hydroxy-2-methylbutanoyl-CoA <=> 2-Methylbut-2-enoyl-CoA. (2S,3S)-3-Hydroxy-2-methylbutanoyl-CoA <=> 2-Methylbut-2-enoyl-CoA + H2O (R04204, EC 4.2.1.17). Catalysed by enoyl-CoA hydratase: GP473_01880; 3-hydroxyacyl-CoA dehydrogenase / enoyl-CoA hydratase / 3-hydroxybutyryl-CoA epimerase: GP473_00710.
- 2-Methylbut-2-enoyl-CoA <=> (S)-2-Methylbutanoyl-CoA. (S)-2-Methylbutanoyl-CoA + Acceptor <=> 2-Methylbut-2-enoyl-CoA + Reduced acceptor (R03172, EC 1.3.8.5, 1.3.8.7). Catalysed by acyl-CoA dehydrogenase: GP473_01500; short-chain 2-methylacyl-CoA dehydrogenase: GP473_06915.
- L-Selenocysteine <=> L-Selenocystathionine. O-Phosphorylhomoserine + L-Selenocysteine <=> L-Selenocystathionine + Orthophosphate (R04944, EC 2.5.1.48). Catalysed by cystathionine gamma-synthase: GP473_00270.
- L-Selenocystathionine <=> Selenohomocysteine. L-Selenocystathionine + H2O <=> Selenohomocysteine + Ammonia + Pyruvate (R04941, EC 4.4.1.13). Catalysed by cysteine-S-conjugate beta-lyase: GP473_02875.
- Selenohomocysteine <=> L-Selenomethionine. Selenohomocysteine + 5-Methyltetrahydropteroyltri-L-glutamate <=> L-Selenomethionine + Tetrahydropteroyltri-L-glutamate (R09365, EC 2.1.1.13, 2.1.1.14). Catalysed by 5-methyltetrahydrofolate--homocysteine methyltransferase: metH; 5-methyltetrahydropteroyltriglutamate--homocysteine methyltransferase: metE.
- L-Selenomethionine <=> Selenomethionyl-tRNA(Met). ATP + L-Selenomethionine + tRNA(Met) <=> AMP + Diphosphate + Selenomethionyl-tRNA(Met) (R04773, EC 6.1.1.10). Catalysed by methionyl-tRNA synthetase: GP473_06770.
- L-Selenocysteine <=> L-Selenocystathionine. O-Succinyl-L-homoserine + L-Selenocysteine <=> L-Selenocystathionine + Succinate (R04946, EC 2.5.1.48). Catalysed by cystathionine gamma-synthase: GP473_00270.
- Linamarin <=> Acetone cyanohydrin. Linamarin + H2O <=> Acetone cyanohydrin + beta-D-Glucose (R10040, EC 3.2.1.21). Catalysed by beta-glucosidase: GP473_04065.
- (S)-2-Aminobutanoate <=> 2-Oxobutanoate. (S)-2-Aminobutanoate + 2-Oxoglutarate <=> 2-Oxobutanoate + L-Glutamate (R10991, EC 2.6.1.42). Catalysed by branched-chain amino acid aminotransferase: GP473_03250.
- Daidzin <=> Daidzein. Daidzin + H2O <=> Daidzein + beta-D-Glucose (R13051, EC 3.2.1.21). Catalysed by beta-glucosidase: GP473_04065.

Other genes on the map:
- atpB (GP473_06050): F0F1 ATP synthase subunit [K02108]
- GP473_06030: F0F1 ATP synthase subunit alpha [K02111; EC 7.1.2.2, 7.2.2.1]
- atpD (GP473_06020): F0F1 ATP synthase subunit beta [K02112; EC 7.1.2.2, 7.2.2.1]
- GP473_06035: F0F1 ATP synthase subunit delta [K02113]
- GP473_06015: F0F1 ATP synthase subunit epsilon [K02114]
- GP473_06025: F0F1 ATP synthase subunit gamma [K02115]
- ctaD (GP473_02320): cytochrome c oxidase subunit I [K02274; EC 7.1.1.9]
- GP473_03415: penicillin-binding protein 2 [K03587; EC 3.4.16.4]
- GP473_04165: NAD(P)/FAD-dependent oxidoreductase [K03885; EC 1.6.5.9]
- GP473_03295: c-type cytochrome [K03889; EC 7.1.1.8]
- GP473_03300: Rieske 2Fe-2S domain-containing protein [K03890; EC 7.1.1.8]
- GP473_03305: cytochrome b [K03891; EC 7.1.1.8]
- GP473_00160: penicillin-binding protein 2 [K05364]
- dacB (GP473_01355): D-alanyl-D-alanine carboxypeptidase/D-alanyl-D-alanine-endopeptidase [K07259; EC 3.4.16.4, 3.4.21.-]
- GP473_00420: hypothetical protein [K13686; EC 2.4.2.46]
- GP473_00065: acyl-CoA desaturase [K22769; EC 1.14.19.-]
- GP473_00070: 2Fe-2S iron-sulfur cluster binding domain-containing protein [K22770]
- GP473_03280: cytochrome-c oxidase [K27109; EC 7.1.1.9]
- GP473_07220: LytR family transcriptional regulator [K27775]

Name of this pathway: Metabolic pathways - Corynebacterium anserum
KEGG pathway cans01100

Modules complete in this genome:
- Valine/isoleucine biosynthesis, pyruvate => valine / 2-oxobutanoate => isoleucine (M00019)
- Serine biosynthesis, glycerate-3P => serine (M00020)
- Cysteine biosynthesis, serine => cysteine (M00021)
- Tetrahydrofolate biosynthesis, GTP => THF (M00126)
- C10-C20 isoprenoid biosynthesis, bacteria (M00364)
- C10-C20 isoprenoid biosynthesis, archaea (M00365)
- Ornithine biosynthesis, glutamate => ornithine (M00028)
- Adenine ribonucleotide biosynthesis, IMP => ADP,ATP (M00049)
- Guanine ribonucleotide biosynthesis, IMP => GDP,GTP (M00050)
- Pyrimidine ribonucleotide biosynthesis, UMP => UDP/UTP,CDP/CTP (M00052)
- Deoxyribonucleotide biosynthesis, ADP/GDP/CDP/UDP => dATP/dGTP/dCTP/dUTP (M00053)
- beta-Oxidation, acyl-CoA synthesis (M00086)
- C1-unit interconversion, prokaryotes (M00140)
- Citrate cycle, first carbon oxidation, oxaloacetate => 2-oxoglutarate (M00010)
- Citrate cycle, second carbon oxidation, 2-oxoglutarate => oxaloacetate (M00011)
- Glyoxylate cycle (M00012)
- Glycolysis, core module involving three-carbon compounds (M00002)
- Gluconeogenesis, oxaloacetate => fructose-6P (M00003)
- Pentose phosphate pathway (Pentose phosphate cycle) (M00004)
- PRPP biosynthesis, ribose-5P => PRPP (M00005)
- Pentose phosphate pathway, oxidative phase, glucose-6P => ribulose-5P (M00006)
- Glycolysis (Embden-Meyerhof pathway), glucose => pyruvate (M00001)
- Pantothenate biosynthesis, valine/L-aspartate => pantothenate (M00119)
- Pentose phosphate pathway, non-oxidative phase, fructose-6P => ribose-5P (M00007)
- Citrate cycle (TCA cycle, Krebs cycle) (M00009)
- Proline biosynthesis, glutamate => proline (M00015)
- Lysine biosynthesis, succinyl-DAP pathway, aspartate => lysine (M00016)
- Methionine biosynthesis, aspartate => homoserine => methionine (M00017)
- Threonine biosynthesis, aspartate => homoserine => threonine (M00018)
- Coenzyme A biosynthesis, pantothenate => CoA (M00120)
- C5 isoprenoid biosynthesis, non-mevalonate pathway (M00096)
- Lycopene biosynthesis, geranylgeranyl-PP => lycopene (M00097)
- Cytochrome bc1 complex respiratory unit (M00151)
- Cytochrome c oxidase, prokaryotes (M00155)
- UDP-Glc biosynthesis, Glc => UDP-Glc (M00549)
- Betaine biosynthesis, choline => betaine (M00555)
- Glycine cleavage system (M00621)
- Galactose degradation, Leloir pathway, galactose => alpha-D-glucose-1P (M00632)
- UDP-Gal biosynthesis, Gal => UDP-Gal (M00554)
- Isoleucine biosynthesis, threonine => 2-oxobutanoate => isoleucine (M00570)
- F-type ATPase, prokaryotes and chloroplasts (M00157)
- Phosphate acetyltransferase-acetate kinase pathway, acetyl-CoA => acetate (M00579)
- Leucine biosynthesis, 2-oxoisovalerate => 2-oxoisocaproate (M00432)
- Fatty acid biosynthesis, elongation (M00083)
- CAM (Crassulacean acid metabolism), dark (M00168)
- Pyruvate oxidation, pyruvate => acetyl-CoA (M00307)
- Arginine biosynthesis, ornithine => arginine (M00844)
- dTDP-L-Rha biosynthesis, Glc-1P => dTDP-L-Rha (M00793)
- Lipoic acid biosynthesis, plants and bacteria, octanoyl-ACP => dihydrolipoyl-E2/H (M00881)
- Pyrimidine deoxyribonucleotide biosynthesis, UDP => dTTP (M00938)
- Proline degradation, proline => glutamate (M00970)
- Heme biosynthesis, bacteria, glutamyl-tRNA => coproporphyrin III => heme (M00926)
- UDP-GlcNAc biosynthesis, prokaryotes, Fru-6P => UDP-GlcNAc (M00909)
- Pyridoxal phosphate biosynthesis, R5P + glyceraldehyde-3P + glutamine => pyridoxal-P (M00916)
- Thiamine salvage pathway, HMP/HET => TMP (M00899)
- UDP-MurNAc biosynthesis, Fru-6P => UDP-MurNAc (M00995)
- Galactofuranan biosynthesis, decaprenyl phosphate + UDP-GlcNAc (+ dTDP-Rha/UDP-Galf) => GL-5 (M00888)
- UDP-Galf biosynthesis, UDP-Glc => UDP-Galf (M01004)
- Methylcitrate cycle (M00982)
- GDP-Man biosynthesis, Fru-6P => GDP-Man (M01000)
